Lipids in Pseudoxanthomonas mexicana CCH9 G4
Subsystem of EMBL GEMs Pseudoxanthomonas mexicana CCH9 G4, a genome-scale metabolic model of Pseudoxanthomonas mexicana CCH9 G4. It holds 6 reactions and 3 genes.
The model file names no subsystems; reactions are grouped by the subsystem or pathway that their identifiers have in BiGG, VMH, KEGG or MetaCyc, so a group may be only a fragment of its pathway.

- Acetyl-CoA + Decanoyl CoA ⇌ 3-Oxododecanoyl-CoA + CoA in the cytosol. Acetyl CoA C acyltransferase  decanoyl CoA (EC 2.3.1.16), encoded by WP_062356405.1.
- Acetyl-CoA + Dodecanoyl CoA n C120CoA ⇌ 3-Oxotetradecanoyl-CoA + CoA in the cytosol. Acetyl CoA C acyltransferase  dodecanoyl CoA, encoded by WP_062356405.1.
- O2 + 2 2-Methylbutanoyl-CoA → 2 H2O + 2 Trans-2-Methylbut-2-enoyl-CoA in the cytosol. Acyl CoA dehydrogenase  2 methylbutnoyl CoA (EC 1.3.99.2), encoded by WP_062356196.1.
- NAD+ + Decanoyl CoA ⇌ Trans-Dec-2-enoyl-CoA + H+ + NADH in the cytosol. Acyl CoA dehydrogenase  decanoyl CoA (EC 1.1.1, 1.3.99.3), encoded by WP_062356196.1.
- NAD+ + Dodecanoyl CoA n C120CoA ⇌ H+ + NADH + Trans Dodec 2 enoyl CoA in the cytosol. Acyl CoA dehydrogenase  dodecanoyl CoA, encoded by WP_062356196.1.
- NAD+ + 3-Hydroxy-2-methylpropanoate → H+ + NADH + S Methylmalonate semialdehyde in the cytosol. 3 hydroxyacyl CoA dehydrogenase, encoded by WP_062356402.1.

Genes: WP_062356405.1, WP_062356196.1, WP_062356402.1